# DNA replication - Streptococcus salivarius NCTC 8618
KEGG pathway strs03030
Organism: Streptococcus salivarius NCTC 8618 (Prokaryotes > Bacteria > Bacilli > Streptococcus)
Projected from a reference pathway through KEGG orthologs, so not all of it need apply to this organism.
Class: Genetic Information Processing > Replication and repair

A complex network of interacting proteins and enzymes is required for DNA replication. Generally, DNA replication follows a multistep enzymatic pathway. At the DNA replication fork, a DNA helicase (DnaB or MCM complex) precedes the DNA synthetic machinery and unwinds the duplex parental DNA in cooperation with the SSB or RPA. On the leading strand, replication occurs continuously in a 5 to 3 direction, whereas on the lagging strand, DNA replication occurs discontinuously by synthesis and joining of short Okazaki fragments. In prokaryotes, the leading strand replication apparatus consists of a DNA polymerase (pol III core), a sliding clamp (beta), and a clamp loader (gamma delta complex). The DNA primase (DnaG) is needed to form RNA primers. Normally, during replication of the lagging-strand DNA template, an RNA primer is removed either by an RNase H or by the 5 to 3 exonuclease activity of DNA pol I, and the DNA ligase joins the Okazaki fragments. In eukaryotes, three DNA polymerases (alpha, delta, and epsilon) have been identified. DNA primase forms a permanent complex with DNA polymerase alpha. PCNA and RFC function as a clamp and a clamp loader. FEN 1 and RNase H1 remove the RNA from the Okazaki fragments and DNA ligase I joins the DNA.

Genes:
- SSAL8618_08170: DNA polymerase III subunit epsilon [K02342; EC 2.7.7.7]
- dnaE (SSAL8618_04710): DNA polymerase III DnaE [K02337; EC 2.7.7.7]
- polC (SSAL8618_00485): DNA polymerase III PolC [K03763; EC 2.7.7.7]
- SSAL8618_04820: DNA polymerase III subunits gamma and tau [K02343; EC 2.7.7.7]
- SSAL8618_02660: DNA polymerase III subunit delta' [K02341; EC 2.7.7.7]
- SSAL8618_04155: DNA polymerase III subunit delta [K02340; EC 2.7.7.7]
- SSAL8618_00010: DNA polymerase III subunit beta [K02338; EC 2.7.7.7]
- SSAL8618_10060: DNA helicase [K02314; EC 5.6.2.3]
- SSAL8618_07600: DNA primase [K02316; EC 2.7.7.101]
- SSAL8618_08970: single-stranded DNA-binding protein [K03111]
- SSAL8618_09430: single-stranded DNA-binding protein [K03111]
- SSAL8618_05820: ribonuclease HII [K03470; EC 3.1.26.4]
- SSAL8618_09020: ribonuclease HIII [K03471; EC 3.1.26.4]
- SSAL8618_09000: DNA polymerase I [K02335; EC 2.7.7.7]
- ligA (SSAL8618_07930): NAD-dependent DNA ligase LigA [K01972; EC 6.5.1.2]
